Pathway: Metabolic pathways - Pseudomonas serboccidentalis (part 1 of 6)
KEGG pathway plis01100
Organism: Pseudomonas serboccidentalis (Prokaryotes > Bacteria > other Gammaproteobacteria > Pseudomonas)
Derived from the reference map by orthology, which does not show that the pathway is active here.
Only part of this genome's gene assignments is listed here.
Class: Pathway map

Fatty acid biosynthesis, elongation (module M00083, complete in this genome):
(1) Acetyl-[acyl-carrier protein] + Malonyl-[acyl-carrier protein] <=> Acetoacetyl-[acp]. Reaction R04355.
(2) Acetoacetyl-[acp] <=> (3R)-3-Hydroxybutanoyl-[acyl-carrier protein]. (3R)-3-Hydroxybutanoyl-[acyl-carrier protein] + NADP+ <=> Acetoacetyl-[acp] + NADPH + H+ (R04533, EC 1.1.1.100). Catalysed by 3-oxoacyl-[acyl-carrier protein] reductase: NN484_10560, NN484_15545, fabG (NN484_17080), NN484_20325.
(3) (3R)-3-Hydroxybutanoyl-[acyl-carrier protein] <=> But-2-enoyl-[acyl-carrier protein]. (3R)-3-Hydroxybutanoyl-[acyl-carrier protein] <=> But-2-enoyl-[acyl-carrier protein] + H2O (R04428, EC 4.2.1.59). Catalysed by 3-hydroxyacyl-[acyl-carrier protein] dehydratase / trans-2-decenoyl-[acyl-carrier protein] isomerase: fabA (NN484_22205); 3-hydroxyacyl-[acyl-carrier-protein] dehydratase: fabZ (NN484_02135).
(4) But-2-enoyl-[acyl-carrier protein] <=> Butyryl-[acp]. Butyryl-[acp] + NAD+ <=> But-2-enoyl-[acyl-carrier protein] + NADH + H+ (R04429, EC 1.3.1.9). Catalysed by enoyl-[acyl-carrier protein] reductase I: fabI (NN484_23760). Alternatively: Butyryl-[acp] + NADP+ <=> But-2-enoyl-[acyl-carrier protein] + NADPH + H+ (R04430, EC 1.3.1.10). Catalysed by enoyl-[acyl-carrier protein] reductase I: fabI.
(5) Butyryl-[acp] + Malonyl-[acyl-carrier protein] <=> 3-Oxohexanoyl-[acp]. Reaction R04952.
(6) 3-Oxohexanoyl-[acp] <=> (3R)-3-Hydroxyhexanoyl-[acyl-carrier protein]. (3R)-3-Hydroxyhexanoyl-[acyl-carrier protein] + NADP+ <=> 3-Oxohexanoyl-[acp] + NADPH + H+ (R04953, EC 1.1.1.100). Catalysed by 3-oxoacyl-[acyl-carrier protein] reductase: NN484_10560, NN484_15545, fabG, NN484_20325.
(7) (3R)-3-Hydroxyhexanoyl-[acyl-carrier protein] <=> trans-Hex-2-enoyl-[acp]. (3R)-3-Hydroxyhexanoyl-[acyl-carrier protein] <=> trans-Hex-2-enoyl-[acp] + H2O (R04954, EC 4.2.1.59). Catalysed by 3-hydroxyacyl-[acyl-carrier protein] dehydratase / trans-2-decenoyl-[acyl-carrier protein] isomerase: fabA; 3-hydroxyacyl-[acyl-carrier-protein] dehydratase: fabZ.
(8) trans-Hex-2-enoyl-[acp] <=> Hexanoyl-[acp]. Hexanoyl-[acp] + NAD+ <=> trans-Hex-2-enoyl-[acp] + NADH + H+ (R04955, EC 1.3.1.9). Catalysed by enoyl-[acyl-carrier protein] reductase I: fabI. Alternatively: Hexanoyl-[acp] + NADP+ <=> trans-Hex-2-enoyl-[acp] + NADPH + H+ (R04956, EC 1.3.1.10). Catalysed by enoyl-[acyl-carrier protein] reductase I: fabI.
(9) Hexanoyl-[acp] + Malonyl-[acyl-carrier protein] <=> 3-Oxooctanoyl-[acp]. Reaction R04957.
(10) 3-Oxooctanoyl-[acp] <=> (3R)-3-Hydroxyoctanoyl-[acyl-carrier protein]. (3R)-3-Hydroxyoctanoyl-[acyl-carrier protein] + NADP+ <=> 3-Oxooctanoyl-[acp] + NADPH + H+ (R04536, EC 1.1.1.100). Catalysed by 3-oxoacyl-[acyl-carrier protein] reductase: NN484_10560, NN484_15545, fabG, NN484_20325.
(11) (3R)-3-Hydroxyoctanoyl-[acyl-carrier protein] <=> trans-Oct-2-enoyl-[acp]. (3R)-3-Hydroxyoctanoyl-[acyl-carrier protein] <=> trans-Oct-2-enoyl-[acp] + H2O (R04537, EC 4.2.1.59). Catalysed by 3-hydroxyacyl-[acyl-carrier protein] dehydratase / trans-2-decenoyl-[acyl-carrier protein] isomerase: fabA; 3-hydroxyacyl-[acyl-carrier-protein] dehydratase: fabZ.
(12) trans-Oct-2-enoyl-[acp] <=> Octanoyl-[acp]. Octanoyl-[acp] + NAD+ <=> trans-Oct-2-enoyl-[acp] + NADH + H+ (R04958, EC 1.3.1.9). Catalysed by enoyl-[acyl-carrier protein] reductase I: fabI. Alternatively: Octanoyl-[acp] + NADP+ <=> trans-Oct-2-enoyl-[acp] + NADPH + H+ (R04959, EC 1.3.1.10). Catalysed by enoyl-[acyl-carrier protein] reductase I: fabI.
(13) Octanoyl-[acp] + Malonyl-[acyl-carrier protein] <=> 3-Oxodecanoyl-[acp]. Reaction R04960.
(14) 3-Oxodecanoyl-[acp] <=> (3R)-3-Hydroxydecanoyl-[acyl-carrier protein]. (3R)-3-Hydroxydecanoyl-[acyl-carrier protein] + NADP+ <=> 3-Oxodecanoyl-[acp] + NADPH (R04534, EC 1.1.1.100). Catalysed by 3-oxoacyl-[acyl-carrier protein] reductase: NN484_10560, NN484_15545, fabG, NN484_20325.
(15) (3R)-3-Hydroxydecanoyl-[acyl-carrier protein] <=> trans-Dec-2-enoyl-[acp]. (3R)-3-Hydroxydecanoyl-[acyl-carrier protein] <=> trans-Dec-2-enoyl-[acp] + H2O (R04535, EC 4.2.1.59). Catalysed by 3-hydroxyacyl-[acyl-carrier protein] dehydratase / trans-2-decenoyl-[acyl-carrier protein] isomerase: fabA; 3-hydroxyacyl-[acyl-carrier-protein] dehydratase: fabZ.
(16) trans-Dec-2-enoyl-[acp] <=> Decanoyl-[acp]. Decanoyl-[acp] + NAD+ <=> trans-Dec-2-enoyl-[acp] + NADH + H+ (R04961, EC 1.3.1.9). Catalysed by enoyl-[acyl-carrier protein] reductase I: fabI. Alternatively: Decanoyl-[acp] + NADP+ <=> trans-Dec-2-enoyl-[acp] + NADPH + H+ (R04962, EC 1.3.1.10). Catalysed by enoyl-[acyl-carrier protein] reductase I: fabI.
(17) Decanoyl-[acp] + Malonyl-[acyl-carrier protein] <=> 3-Oxododecanoyl-[acp]. Reaction R04963.
(18) 3-Oxododecanoyl-[acp] <=> (3R)-3-Hydroxydodecanoyl-[acyl-carrier protein]. (3R)-3-Hydroxydodecanoyl-[acyl-carrier protein] + NADP+ <=> 3-Oxododecanoyl-[acp] + NADPH + H+ (R04964, EC 1.1.1.100). Catalysed by 3-oxoacyl-[acyl-carrier protein] reductase: NN484_10560, NN484_15545, fabG, NN484_20325.
(19) (3R)-3-Hydroxydodecanoyl-[acyl-carrier protein] <=> trans-Dodec-2-enoyl-[acp]. (3R)-3-Hydroxydodecanoyl-[acyl-carrier protein] <=> trans-Dodec-2-enoyl-[acp] + H2O (R04965, EC 4.2.1.59). Catalysed by 3-hydroxyacyl-[acyl-carrier protein] dehydratase / trans-2-decenoyl-[acyl-carrier protein] isomerase: fabA; 3-hydroxyacyl-[acyl-carrier-protein] dehydratase: fabZ.
(20) trans-Dodec-2-enoyl-[acp] <=> Dodecanoyl-[acyl-carrier protein]. Dodecanoyl-[acyl-carrier protein] + NAD+ <=> trans-Dodec-2-enoyl-[acp] + NADH + H+ (R04724, EC 1.3.1.9). Catalysed by enoyl-[acyl-carrier protein] reductase I: fabI. Alternatively: Dodecanoyl-[acyl-carrier protein] + NADP+ <=> trans-Dodec-2-enoyl-[acp] + NADPH + H+ (R04725, EC 1.3.1.10). Catalysed by enoyl-[acyl-carrier protein] reductase I: fabI.
(21) Dodecanoyl-[acyl-carrier protein] + Malonyl-[acyl-carrier protein] <=> 3-Oxotetradecanoyl-[acp]. Reaction R04726.
(22) 3-Oxotetradecanoyl-[acp] <=> (3R)-3-Hydroxytetradecanoyl-[acyl-carrier protein]. (3R)-3-Hydroxytetradecanoyl-[acyl-carrier protein] + NADP+ <=> 3-Oxotetradecanoyl-[acp] + NADPH + H+ (R04566, EC 1.1.1.100). Catalysed by 3-oxoacyl-[acyl-carrier protein] reductase: NN484_10560, NN484_15545, fabG, NN484_20325.
(23) (3R)-3-Hydroxytetradecanoyl-[acyl-carrier protein] <=> trans-Tetradec-2-enoyl-[acp]. (3R)-3-Hydroxytetradecanoyl-[acyl-carrier protein] <=> trans-Tetradec-2-enoyl-[acp] + H2O (R04568, EC 4.2.1.59). Catalysed by 3-hydroxyacyl-[acyl-carrier protein] dehydratase / trans-2-decenoyl-[acyl-carrier protein] isomerase: fabA; 3-hydroxyacyl-[acyl-carrier-protein] dehydratase: fabZ.
(24) trans-Tetradec-2-enoyl-[acp] <=> Tetradecanoyl-[acp]. Tetradecanoyl-[acp] + NAD+ <=> trans-Tetradec-2-enoyl-[acp] + NADH + H+ (R04966, EC 1.3.1.9). Catalysed by enoyl-[acyl-carrier protein] reductase I: fabI. Alternatively: Tetradecanoyl-[acp] + NADP+ <=> trans-Tetradec-2-enoyl-[acp] + NADPH + H+ (R04967, EC 1.3.1.10). Catalysed by enoyl-[acyl-carrier protein] reductase I: fabI.
(25) Tetradecanoyl-[acp] + Malonyl-[acyl-carrier protein] <=> 3-Oxohexadecanoyl-[acp]. Reaction R04968.
(26) 3-Oxohexadecanoyl-[acp] <=> (3R)-3-Hydroxypalmitoyl-[acyl-carrier protein]. (3R)-3-Hydroxypalmitoyl-[acyl-carrier protein] + NADP+ <=> 3-Oxohexadecanoyl-[acp] + NADPH + H+ (R04543, EC 1.1.1.100). Catalysed by 3-oxoacyl-[acyl-carrier protein] reductase: NN484_10560, NN484_15545, fabG, NN484_20325.
(27) (3R)-3-Hydroxypalmitoyl-[acyl-carrier protein] <=> trans-Hexadec-2-enoyl-[acp]. (3R)-3-Hydroxypalmitoyl-[acyl-carrier protein] <=> trans-Hexadec-2-enoyl-[acp] + H2O (R04544, EC 4.2.1.59). Catalysed by 3-hydroxyacyl-[acyl-carrier protein] dehydratase / trans-2-decenoyl-[acyl-carrier protein] isomerase: fabA; 3-hydroxyacyl-[acyl-carrier-protein] dehydratase: fabZ.
(28) trans-Hexadec-2-enoyl-[acp] <=> Hexadecanoyl-[acp]. Hexadecanoyl-[acp] + NAD+ <=> trans-Hexadec-2-enoyl-[acp] + NADH + H+ (R04969, EC 1.3.1.9). Catalysed by enoyl-[acyl-carrier protein] reductase I: fabI. Alternatively: Hexadecanoyl-[acp] + NADP+ <=> trans-Hexadec-2-enoyl-[acp] + NADPH + H+ (R04970, EC 1.3.1.10). Catalysed by enoyl-[acyl-carrier protein] reductase I: fabI.

beta-Oxidation (module M00087, complete in this genome):
(1) Palmitoyl-CoA <=> trans-Hexadec-2-enoyl-CoA. Palmitoyl-CoA + FAD <=> trans-Hexadec-2-enoyl-CoA + FADH2 (R01279, EC 1.3.8.7). Catalysed by acyl-CoA dehydrogenase: NN484_11795.
(2) trans-Hexadec-2-enoyl-CoA <=> (S)-3-Hydroxyhexadecanoyl-CoA. (S)-3-Hydroxyhexadecanoyl-CoA <=> trans-Hexadec-2-enoyl-CoA + H2O (R04738, EC 4.2.1.17). Catalysed by 3-hydroxyacyl-CoA dehydrogenase / enoyl-CoA hydratase / 3-hydroxybutyryl-CoA epimerase / enoyl-CoA isomerase: fadB (NN484_18360).
(3) (S)-3-Hydroxyhexadecanoyl-CoA <=> 3-Oxopalmitoyl-CoA. (S)-3-Hydroxyhexadecanoyl-CoA + NAD+ <=> 3-Oxopalmitoyl-CoA + NADH + H+ (R04737, EC 1.1.1.35). Catalysed by 3-hydroxyacyl-CoA dehydrogenase / enoyl-CoA hydratase / 3-hydroxybutyryl-CoA epimerase / enoyl-CoA isomerase: fadB.
(4) 3-Oxopalmitoyl-CoA <=> Tetradecanoyl-CoA + Acetyl-CoA. Reaction R03991.
(5) Tetradecanoyl-CoA <=> trans-Tetradec-2-enoyl-CoA. Tetradecanoyl-CoA + FAD <=> trans-Tetradec-2-enoyl-CoA + FADH2 (R03990, EC 1.3.8.7). Catalysed by acyl-CoA dehydrogenase: NN484_11795.
(6) trans-Tetradec-2-enoyl-CoA <=> (S)-3-Hydroxytetradecanoyl-CoA. (S)-3-Hydroxytetradecanoyl-CoA <=> trans-Tetradec-2-enoyl-CoA + H2O (R04740, EC 4.2.1.17). Catalysed by 3-hydroxyacyl-CoA dehydrogenase / enoyl-CoA hydratase / 3-hydroxybutyryl-CoA epimerase / enoyl-CoA isomerase: fadB.
(7) (S)-3-Hydroxytetradecanoyl-CoA <=> 3-Oxotetradecanoyl-CoA. (S)-3-Hydroxytetradecanoyl-CoA + NAD+ <=> 3-Oxotetradecanoyl-CoA + NADH (R04739, EC 1.1.1.35). Catalysed by 3-hydroxyacyl-CoA dehydrogenase / enoyl-CoA hydratase / 3-hydroxybutyryl-CoA epimerase / enoyl-CoA isomerase: fadB.
(8) 3-Oxotetradecanoyl-CoA <=> Lauroyl-CoA + Acetyl-CoA. Reaction R03858.
(9) Lauroyl-CoA <=> 2-trans-Dodecenoyl-CoA. Lauroyl-CoA + FAD <=> 2-trans-Dodecenoyl-CoA + FADH2 (R03857, EC 1.3.8.7). Catalysed by acyl-CoA dehydrogenase: NN484_11795.
(10) 2-trans-Dodecenoyl-CoA <=> (S)-3-Hydroxydodecanoyl-CoA. (S)-3-Hydroxydodecanoyl-CoA <=> 2-trans-Dodecenoyl-CoA + H2O (R04170, EC 4.2.1.17). Catalysed by 3-hydroxyacyl-CoA dehydrogenase / enoyl-CoA hydratase / 3-hydroxybutyryl-CoA epimerase / enoyl-CoA isomerase: fadB.
(11) (S)-3-Hydroxydodecanoyl-CoA <=> 3-Oxododecanoyl-CoA. (S)-3-Hydroxydodecanoyl-CoA + NAD+ <=> 3-Oxododecanoyl-CoA + NADH + H+ (R04741, EC 1.1.1.35). Catalysed by 3-hydroxyacyl-CoA dehydrogenase / enoyl-CoA hydratase / 3-hydroxybutyryl-CoA epimerase / enoyl-CoA isomerase: fadB.
(12) 3-Oxododecanoyl-CoA <=> Decanoyl-CoA + Acetyl-CoA. Reaction R04742.
(13) Decanoyl-CoA <=> trans-Dec-2-enoyl-CoA. Decanoyl-CoA + FAD <=> trans-Dec-2-enoyl-CoA + FADH2 (R04754, EC 1.3.8.7). Catalysed by acyl-CoA dehydrogenase: NN484_11795.
(14) trans-Dec-2-enoyl-CoA <=> (S)-Hydroxydecanoyl-CoA. (S)-Hydroxydecanoyl-CoA <=> trans-Dec-2-enoyl-CoA + H2O (R04744, EC 4.2.1.17). Catalysed by 3-hydroxyacyl-CoA dehydrogenase / enoyl-CoA hydratase / 3-hydroxybutyryl-CoA epimerase / enoyl-CoA isomerase: fadB.
(15) (S)-Hydroxydecanoyl-CoA <=> 3-Oxodecanoyl-CoA. Reaction R04743.
(16) 3-Oxodecanoyl-CoA <=> Octanoyl-CoA + Acetyl-CoA. Reaction R03778.
(17) Octanoyl-CoA <=> trans-Oct-2-enoyl-CoA. Octanoyl-CoA + FAD <=> trans-Oct-2-enoyl-CoA + FADH2 (R03777, EC 1.3.8.7). Catalysed by acyl-CoA dehydrogenase: NN484_11795.
(18) trans-Oct-2-enoyl-CoA <=> (S)-3-Hydroxyoctanoyl-CoA. (S)-3-Hydroxyoctanoyl-CoA <=> trans-Oct-2-enoyl-CoA + H2O (R04746, EC 4.2.1.17). Catalysed by 3-hydroxyacyl-CoA dehydrogenase / enoyl-CoA hydratase / 3-hydroxybutyryl-CoA epimerase / enoyl-CoA isomerase: fadB.
(19) (S)-3-Hydroxyoctanoyl-CoA <=> 3-Oxooctanoyl-CoA. (S)-3-Hydroxyoctanoyl-CoA + NAD+ <=> 3-Oxooctanoyl-CoA + NADH + H+ (R04745, EC 1.1.1.35). Catalysed by 3-hydroxyacyl-CoA dehydrogenase / enoyl-CoA hydratase / 3-hydroxybutyryl-CoA epimerase / enoyl-CoA isomerase: fadB.
(20) 3-Oxooctanoyl-CoA <=> Hexanoyl-CoA + Acetyl-CoA. Reaction R04747.
(21) Hexanoyl-CoA <=> trans-Hex-2-enoyl-CoA. Hexanoyl-CoA + FAD <=> trans-Hex-2-enoyl-CoA + FADH2 (R04751, EC 1.3.8.7). Catalysed by acyl-CoA dehydrogenase: NN484_11795.
(22) trans-Hex-2-enoyl-CoA <=> (S)-Hydroxyhexanoyl-CoA. (S)-Hydroxyhexanoyl-CoA <=> trans-Hex-2-enoyl-CoA + H2O (R04749, EC 4.2.1.17). Catalysed by 3-hydroxyacyl-CoA dehydrogenase / enoyl-CoA hydratase / 3-hydroxybutyryl-CoA epimerase / enoyl-CoA isomerase: fadB.
(23) (S)-Hydroxyhexanoyl-CoA <=> 3-Oxohexanoyl-CoA. (S)-Hydroxyhexanoyl-CoA + NAD+ <=> 3-Oxohexanoyl-CoA + NADH + H+ (R04748, EC 1.1.1.35). Catalysed by 3-hydroxyacyl-CoA dehydrogenase / enoyl-CoA hydratase / 3-hydroxybutyryl-CoA epimerase / enoyl-CoA isomerase: fadB.
(24) 3-Oxohexanoyl-CoA <=> Butanoyl-CoA + Acetyl-CoA. Acetyl-CoA + Butanoyl-CoA <=> CoA + 3-Oxohexanoyl-CoA (R01177, EC 2.3.1.9). Catalysed by acetyl-CoA C-acetyltransferase: NN484_07630, NN484_10475.
(25) Butanoyl-CoA <=> Crotonoyl-CoA. Butanoyl-CoA + FAD <=> FADH2 + Crotonoyl-CoA (R01175, EC 1.3.8.7). Catalysed by acyl-CoA dehydrogenase: NN484_11795.
(26) Crotonoyl-CoA <=> (S)-3-Hydroxybutanoyl-CoA. (S)-3-Hydroxybutanoyl-CoA <=> Crotonoyl-CoA + H2O (R03026, EC 4.2.1.17). Catalysed by 3-hydroxyacyl-CoA dehydrogenase / enoyl-CoA hydratase / 3-hydroxybutyryl-CoA epimerase / enoyl-CoA isomerase: fadB.
(27) (S)-3-Hydroxybutanoyl-CoA <=> Acetoacetyl-CoA. (S)-3-Hydroxybutanoyl-CoA + NAD+ <=> Acetoacetyl-CoA + NADH + H+ (R01975, EC 1.1.1.35). Catalysed by 3-hydroxyacyl-CoA dehydrogenase / enoyl-CoA hydratase / 3-hydroxybutyryl-CoA epimerase / enoyl-CoA isomerase: fadB.
(28) Acetoacetyl-CoA <=> Acetyl-CoA. 2 Acetyl-CoA <=> CoA + Acetoacetyl-CoA (R00238, EC 2.3.1.9). Catalysed by acetyl-CoA C-acetyltransferase: NN484_07630, NN484_10475.

Pentose phosphate pathway (Pentose phosphate cycle) (module M00004, complete in this genome):
(1) beta-D-Glucose 6-phosphate <=> D-Glucono-1,5-lactone 6-phosphate. beta-D-Glucose 6-phosphate + NADP+ <=> D-Glucono-1,5-lactone 6-phosphate + NADPH + H+ (R02736, EC 1.1.1.363, 1.1.1.49). Catalysed by glucose-6-phosphate 1-dehydrogenase: zwf (NN484_10085), zwf (NN484_14815). Alternatively: beta-D-Glucose 6-phosphate + NAD+ <=> D-Glucono-1,5-lactone 6-phosphate + NADH + H+ (R10907, EC 1.1.1.363). Catalysed by glucose-6-phosphate 1-dehydrogenase: zwf.
(2) D-Glucono-1,5-lactone 6-phosphate <=> 6-Phospho-D-gluconate. D-Glucono-1,5-lactone 6-phosphate + H2O <=> 6-Phospho-D-gluconate (R02035, EC 3.1.1.31). Catalysed by 6-phosphogluconolactonase: pgl (NN484_14810); 6-phosphogluconolactonase: NN484_09120.
(3) 6-Phospho-D-gluconate <=> D-Ribulose 5-phosphate. 6-Phospho-D-gluconate + NADP+ <=> D-Ribulose 5-phosphate + CO2 + NADPH + H+ (R01528, EC 1.1.1.44). Catalysed by 6-phosphogluconate dehydrogenase: gnd (NN484_10080). Alternatively: 6-Phospho-D-gluconate + NAD+ <=> D-Ribulose 5-phosphate + CO2 + NADH + H+ (R10221, EC 1.1.1.343). Catalysed by 6-phosphogluconate dehydrogenase: gnd.
(4) D-Ribulose 5-phosphate <=> D-Xylulose 5-phosphate (R01529, EC 5.1.3.1). Catalysed by ribulose-phosphate 3-epimerase: rpe (NN484_03935).
(5) From the product of step 3: D-Ribulose 5-phosphate <=> D-Ribose 5-phosphate. D-Ribose 5-phosphate <=> D-Ribulose 5-phosphate (R01056, EC 5.3.1.6). Catalysed by ribose 5-phosphate isomerase A: rpiA (NN484_05200).
(6) D-Ribose 5-phosphate + D-Xylulose 5-phosphate <=> Sedoheptulose 7-phosphate + D-Glyceraldehyde 3-phosphate. Sedoheptulose 7-phosphate + D-Glyceraldehyde 3-phosphate <=> D-Ribose 5-phosphate + D-Xylulose 5-phosphate (R01641, EC 2.2.1.1). Catalysed by transketolase: tkt (NN484_04615).
(7) Sedoheptulose 7-phosphate + D-Glyceraldehyde 3-phosphate <=> D-Erythrose 4-phosphate + D-Fructose 6-phosphate (R08575, EC 2.2.1.2). Catalysed by transaldolase: tal (NN484_18195).
(8) D-Erythrose 4-phosphate + D-Xylulose 5-phosphate <=> D-Fructose 6-phosphate + D-Glyceraldehyde 3-phosphate. D-Fructose 6-phosphate + D-Glyceraldehyde 3-phosphate <=> D-Erythrose 4-phosphate + D-Xylulose 5-phosphate (R01067, EC 2.2.1.1). Catalysed by transketolase: tkt.
(9) D-Fructose 6-phosphate <=> alpha-D-Glucose 6-phosphate. alpha-D-Glucose 6-phosphate <=> D-Fructose 6-phosphate (R13199, EC 5.3.1.9). Catalysed by glucose-6-phosphate isomerase: pgi (NN484_11965).
(10) alpha-D-Glucose 6-phosphate <=> beta-D-Glucose 6-phosphate (R02739, EC 5.3.1.9). Catalysed by glucose-6-phosphate isomerase: pgi.

De novo purine biosynthesis, PRPP + glutamine => IMP (module M00048, complete in this genome):
(1) 5-Phospho-alpha-D-ribose 1-diphosphate + L-Glutamine <=> 5-Phosphoribosylamine. 5-Phosphoribosylamine + Diphosphate + L-Glutamate <=> L-Glutamine + 5-Phospho-alpha-D-ribose 1-diphosphate + H2O (R01072, EC 2.4.2.14). Catalysed by amidophosphoribosyltransferase: purF (NN484_17755).
(2) 5-Phosphoribosylamine <=> 5'-Phosphoribosylglycinamide. ATP + 5-Phosphoribosylamine + Glycine <=> ADP + Orthophosphate + 5'-Phosphoribosylglycinamide (R04144, EC 6.3.4.13). Catalysed by phosphoribosylamine---glycine ligase: purD (NN484_20115).
(3) 5'-Phosphoribosylglycinamide <=> 5'-Phosphoribosyl-N-formylglycinamide. 10-Formyltetrahydrofolate + 5'-Phosphoribosylglycinamide <=> Tetrahydrofolate + 5'-Phosphoribosyl-N-formylglycinamide (R04325, EC 2.1.2.2). Catalysed by phosphoribosylglycinamide formyltransferase 1: purN (NN484_18640). Alternatively: Formate + ATP + 5'-Phosphoribosylglycinamide <=> ADP + Orthophosphate + 5'-Phosphoribosyl-N-formylglycinamide (R06974, EC 6.3.1.21). Catalysed by phosphoribosylglycinamide formyltransferase 2: purT (NN484_01660).
(4) 5'-Phosphoribosyl-N-formylglycinamide <=> 2-(Formamido)-N1-(5'-phosphoribosyl)acetamidine. ATP + 5'-Phosphoribosyl-N-formylglycinamide + L-Glutamine + H2O <=> ADP + Orthophosphate + 2-(Formamido)-N1-(5'-phosphoribosyl)acetamidine + L-Glutamate (R04463, EC 6.3.5.3). Catalysed by phosphoribosylformylglycinamidine synthase: purL (NN484_01590).
(5) 2-(Formamido)-N1-(5'-phosphoribosyl)acetamidine <=> Aminoimidazole ribotide. ATP + 2-(Formamido)-N1-(5'-phosphoribosyl)acetamidine <=> ADP + Orthophosphate + Aminoimidazole ribotide (R04208, EC 6.3.3.1). Catalysed by phosphoribosylformylglycinamidine cyclo-ligase: purM (NN484_18635).
(6) Aminoimidazole ribotide <=> 5-Carboxyamino-1-(5-phospho-D-ribosyl)imidazole. Reaction R07404.
(7) 5-Carboxyamino-1-(5-phospho-D-ribosyl)imidazole <=> 1-(5-Phospho-D-ribosyl)-5-amino-4-imidazolecarboxylate (R07405, EC 5.4.99.18). Catalysed by 5-(carboxyamino)imidazole ribonucleotide mutase: purE (NN484_06390).
(8) 1-(5-Phospho-D-ribosyl)-5-amino-4-imidazolecarboxylate <=> 1-(5'-Phosphoribosyl)-5-amino-4-(N-succinocarboxamide)-imidazole. Reaction R04591.
(9) 1-(5'-Phosphoribosyl)-5-amino-4-(N-succinocarboxamide)-imidazole <=> 1-(5'-Phosphoribosyl)-5-amino-4-imidazolecarboxamide. 1-(5'-Phosphoribosyl)-5-amino-4-(N-succinocarboxamide)-imidazole <=> Fumarate + 1-(5'-Phosphoribosyl)-5-amino-4-imidazolecarboxamide (R04559, EC 4.3.2.2). Catalysed by adenylosuccinate lyase: purB (NN484_20745).
(10) 1-(5'-Phosphoribosyl)-5-amino-4-imidazolecarboxamide <=> 1-(5'-Phosphoribosyl)-5-formamido-4-imidazolecarboxamide. 10-Formyltetrahydrofolate + 1-(5'-Phosphoribosyl)-5-amino-4-imidazolecarboxamide <=> Tetrahydrofolate + 1-(5'-Phosphoribosyl)-5-formamido-4-imidazolecarboxamide (R04560, EC 2.1.2.3). Catalysed by phosphoribosylaminoimidazolecarboxamide formyltransferase / IMP cyclohydrolase: purH (NN484_20120).
(11) 1-(5'-Phosphoribosyl)-5-formamido-4-imidazolecarboxamide <=> IMP. IMP + H2O <=> 1-(5'-Phosphoribosyl)-5-formamido-4-imidazolecarboxamide (R01127, EC 3.5.4.10). Catalysed by phosphoribosylaminoimidazolecarboxamide formyltransferase / IMP cyclohydrolase: purH.

Heme biosynthesis, plants and bacteria, glutamate => heme (module M00121, complete in this genome):
(1) L-Glutamate <=> L-Glutamyl-tRNA(Glu). tRNA(Glu) + L-Glutamate + ATP <=> L-Glutamyl-tRNA(Glu) + Diphosphate + AMP (R05578, EC 6.1.1.17). Catalysed by glutamyl-tRNA synthetase: gltX (NN484_17895).
(2) L-Glutamyl-tRNA(Glu) <=> (S)-4-Amino-5-oxopentanoate. L-Glutamyl-tRNA(Glu) + NADPH + H+ <=> (S)-4-Amino-5-oxopentanoate + tRNA(Glu) + NADP+ (R04109, EC 1.2.1.70). Catalysed by glutamyl-tRNA reductase: hemA (NN484_26045).
(3) (S)-4-Amino-5-oxopentanoate <=> 5-Aminolevulinate. 5-Aminolevulinate <=> (S)-4-Amino-5-oxopentanoate (R02272, EC 5.4.3.8). Catalysed by glutamate-1-semialdehyde 2,1-aminomutase: hemL (NN484_12700).
(4) 5-Aminolevulinate <=> Porphobilinogen. 2 5-Aminolevulinate <=> Porphobilinogen + 2 H2O (R00036, EC 4.2.1.24). Catalysed by porphobilinogen synthase: hemB (NN484_05585), hemB (NN484_11325).
(5) Porphobilinogen <=> Hydroxymethylbilane. 4 Porphobilinogen + H2O <=> Hydroxymethylbilane + 4 Ammonia (R00084, EC 2.5.1.61). Catalysed by hydroxymethylbilane synthase: hemC (NN484_05695).
(6) Hydroxymethylbilane <=> Uroporphyrinogen III. Reaction R03165.
(7) Uroporphyrinogen III <=> Coproporphyrinogen III. Uroporphyrinogen III <=> Coproporphyrinogen III + 4 CO2 (R03197, EC 4.1.1.37). Catalysed by uroporphyrinogen decarboxylase: hemE (NN484_14355).
(8) Coproporphyrinogen III <=> Protoporphyrinogen IX. Coproporphyrinogen III + Oxygen <=> Protoporphyrinogen IX + 2 CO2 + 2 H2O (R03220, EC 1.3.3.3). Catalysed by coproporphyrinogen III oxidase: hemF (NN484_06990). Alternatively: Coproporphyrinogen III + 2 S-Adenosyl-L-methionine <=> Protoporphyrinogen IX + 2 CO2 + 2 L-Methionine + 2 5'-Deoxyadenosine (R06895, EC 1.3.98.3). Catalysed by oxygen-independent coproporphyrinogen III oxidase: hemN (NN484_10870).
(9) Protoporphyrinogen IX <=> Protoporphyrin. Protoporphyrinogen IX + 3 Acceptor <=> Protoporphyrin + 3 Reduced acceptor (R12605, EC 1.3.99.-). Catalysed by protoporphyrinogen IX oxidase: hemJ (NN484_03855).
(10) Protoporphyrin <=> Heme. Protoporphyrin + Fe2+ <=> Heme + 2 H+ (R00310, EC 4.98.1.1). Catalysed by protoporphyrin/coproporphyrin ferrochelatase: hemH (NN484_25950).

Valine/isoleucine biosynthesis, pyruvate => valine / 2-oxobutanoate => isoleucine (module M00019, complete in this genome):
(1) Pyruvate <=> (S)-2-Acetolactate. (S)-2-Acetolactate + CO2 <=> 2 Pyruvate (R00226, EC 2.2.1.6). Catalysed by acetolactate synthase I/II/III large subunit: NN484_15375; acetolactate synthase I/III small subunit: ilvN (NN484_11830).
(2) (S)-2-Acetolactate <=> 3-Hydroxy-3-methyl-2-oxobutanoic acid (R05071, EC 1.1.1.86). Catalysed by ketol-acid reductoisomerase: ilvC (NN484_11825).
(3) 3-Hydroxy-3-methyl-2-oxobutanoic acid => (R)-2,3-Dihydroxy-3-methylbutanoate. (R)-2,3-Dihydroxy-3-methylbutanoate + NADP+ <=> 3-Hydroxy-3-methyl-2-oxobutanoic acid + NADPH + H+ (R04440, EC 1.1.1.86). Catalysed by ketol-acid reductoisomerase: ilvC.
- Alternative to steps 2-3: (S)-2-Acetolactate => (R)-2,3-Dihydroxy-3-methylbutanoate. (R)-2,3-Dihydroxy-3-methylbutanoate + NADP+ <=> (S)-2-Acetolactate + NADPH + H+ (R04439, EC 1.1.1.86). Catalysed by ketol-acid reductoisomerase: ilvC.
(4) (R)-2,3-Dihydroxy-3-methylbutanoate <=> 3-Methyl-2-oxobutanoic acid. (R)-2,3-Dihydroxy-3-methylbutanoate <=> 3-Methyl-2-oxobutanoic acid + H2O (R04441, EC 4.2.1.9). Catalysed by dihydroxy-acid dehydratase: ilvD (NN484_05085).
(5) 3-Methyl-2-oxobutanoic acid <=> L-Valine. Reaction R01214.
(6) New starting compound: 2-Oxobutanoate <=> (S)-2-Aceto-2-hydroxybutanoate. Pyruvate + 2-Oxobutanoate <=> (S)-2-Aceto-2-hydroxybutanoate + CO2 (R08648, EC 2.2.1.6). Catalysed by acetolactate synthase I/II/III large subunit: NN484_15375; acetolactate synthase I/III small subunit: ilvN.
(7) (S)-2-Aceto-2-hydroxybutanoate <=> (R)-3-Hydroxy-3-methyl-2-oxopentanoate (R05069, EC 1.1.1.86). Catalysed by ketol-acid reductoisomerase: ilvC.
(8) (R)-3-Hydroxy-3-methyl-2-oxopentanoate => (R)-2,3-Dihydroxy-3-methylpentanoate. (R)-2,3-Dihydroxy-3-methylpentanoate + NADP+ <=> (R)-3-Hydroxy-3-methyl-2-oxopentanoate + NADPH + H+ (R05068, EC 1.1.1.86). Catalysed by ketol-acid reductoisomerase: ilvC.
(9) (R)-2,3-Dihydroxy-3-methylpentanoate <=> (S)-3-Methyl-2-oxopentanoic acid. (R)-2,3-Dihydroxy-3-methylpentanoate <=> (S)-3-Methyl-2-oxopentanoic acid + H2O (R05070, EC 4.2.1.9). Catalysed by dihydroxy-acid dehydratase: ilvD.
(10) (S)-3-Methyl-2-oxopentanoic acid <=> L-Isoleucine. Reaction R02199.

Ubiquinone biosynthesis, prokaryotes, chorismate (+ polyprenyl-PP) => ubiquinol (module M00117, complete in this genome):
(1) Chorismate <=> 4-Hydroxybenzoate. 4-Hydroxybenzoate + Pyruvate <=> Chorismate (R01302, EC 4.1.3.40). Catalysed by chorismate lyase: NN484_06295.
(2) 4-Hydroxybenzoate + all-trans-Polyprenyl diphosphate <=> 4-Hydroxy-3-polyprenylbenzoate. all-trans-Polyprenyl diphosphate + 4-Hydroxybenzoate <=> 4-Hydroxy-3-polyprenylbenzoate + Diphosphate (R05000, EC 2.5.1.39). Catalysed by 4-hydroxybenzoate polyprenyltransferase: ubiA (NN484_06300).
(3) 4-Hydroxy-3-polyprenylbenzoate <=> 2-Polyprenylphenol. 2-Polyprenylphenol + CO2 <=> 4-Hydroxy-3-polyprenylbenzoate (R04985, EC 4.1.1.98). Catalysed by 4-hydroxy-3-polyprenylbenzoate decarboxylase: ubiD (NN484_05530); flavin prenyltransferase: ubiX (NN484_12895).
(4) 2-Polyprenylphenol <=> 2-Polyprenyl-6-hydroxyphenol. Reaction R08768.
(5) 2-Polyprenyl-6-hydroxyphenol <=> 2-Polyprenyl-6-methoxyphenol. 2-Polyprenyl-6-hydroxyphenol + S-Adenosyl-L-methionine <=> 2-Polyprenyl-6-methoxyphenol + S-Adenosyl-L-homocysteine (R08769, EC 2.1.1.222). Catalysed by 2-polyprenyl-6-hydroxyphenyl methylase / 3-demethylubiquinone-9 3-methyltransferase: ubiG (NN484_16715).
(6) 2-Polyprenyl-6-methoxyphenol <=> 2-Methoxy-6-all-trans-polyprenyl-1,4-benzoquinol. 2-Polyprenyl-6-methoxyphenol + Oxygen <=> 2-Methoxy-6-all-trans-polyprenyl-1,4-benzoquinol + H2O (R12658, EC 1.14.13.-). Catalysed by 2-octaprenyl-6-methoxyphenol hydroxylase: ubiH (NN484_05440).
(7) 2-Methoxy-6-all-trans-polyprenyl-1,4-benzoquinol <=> 5-Methoxy-2-methyl-3-(all-trans-polyprenyl)benzene-1,4-diol. S-Adenosyl-L-methionine + 2-Methoxy-6-all-trans-polyprenyl-1,4-benzoquinol <=> S-Adenosyl-L-homocysteine + 5-Methoxy-2-methyl-3-(all-trans-polyprenyl)benzene-1,4-diol (R09737, EC 2.1.1.201). Catalysed by demethylmenaquinone methyltransferase / 2-methoxy-6-polyprenyl-1,4-benzoquinol methylase: ubiE (NN484_14215).
(8) 5-Methoxy-2-methyl-3-(all-trans-polyprenyl)benzene-1,4-diol <=> 3-Demethylubiquinol. 5-Methoxy-2-methyl-3-(all-trans-polyprenyl)benzene-1,4-diol + Reduced acceptor + Oxygen <=> 3-Demethylubiquinol + Acceptor + H2O (R12067, EC 1.14.99.60). Catalysed by 3-demethoxyubiquinol 3-hydroxylase: coq7 (NN484_03880).
(9) 3-Demethylubiquinol <=> Ubiquinol. S-Adenosyl-L-methionine + 3-Demethylubiquinol <=> S-Adenosyl-L-homocysteine + Ubiquinol (R12657, EC 2.1.1.64). Catalysed by 2-polyprenyl-6-hydroxyphenyl methylase / 3-demethylubiquinone-9 3-methyltransferase: ubiG.

PreQ1 biosynthesis, GTP => 7-Aminomethyl-7-deazaguanine (module M00988, complete in this genome):
(1) GTP <=> Formamidopyrimidine nucleoside triphosphate. GTP + H2O <=> Formamidopyrimidine nucleoside triphosphate (R00428, EC 3.5.4.16). Catalysed by GTP cyclohydrolase IA: folE (NN484_01075), folE (NN484_10350); GTP cyclohydrolase IB: folE2 (NN484_06585).
(2) Formamidopyrimidine nucleoside triphosphate <=> 2,5-Diaminopyrimidine nucleoside triphosphate. Formamidopyrimidine nucleoside triphosphate + H2O <=> 2,5-Diaminopyrimidine nucleoside triphosphate + Formate (R05046, EC 3.5.4.16). Catalysed by GTP cyclohydrolase IA: folE; GTP cyclohydrolase IB: folE2.
(3) 2,5-Diaminopyrimidine nucleoside triphosphate <=> 2,5-Diamino-6-(5'-triphosphoryl-3',4'-trihydroxy-2'-oxopentyl)-amino-4-oxopyrimidine (R05048, EC 3.5.4.16). Catalysed by GTP cyclohydrolase IA: folE; GTP cyclohydrolase IB: folE2.
(4) 2,5-Diamino-6-(5'-triphosphoryl-3',4'-trihydroxy-2'-oxopentyl)-amino-4-oxopyrimidine <=> 7,8-Dihydroneopterin 3'-triphosphate. 7,8-Dihydroneopterin 3'-triphosphate + H2O <=> 2,5-Diamino-6-(5'-triphosphoryl-3',4'-trihydroxy-2'-oxopentyl)-amino-4-oxopyrimidine (R04639, EC 3.5.4.16). Catalysed by GTP cyclohydrolase IA: folE; GTP cyclohydrolase IB: folE2.
(5) 7,8-Dihydroneopterin 3'-triphosphate <=> 6-Carboxy-5,6,7,8-tetrahydropterin. 7,8-Dihydroneopterin 3'-triphosphate + H2O <=> 6-Carboxy-5,6,7,8-tetrahydropterin + Acetaldehyde + Triphosphate (R09959, EC 4.1.2.50). Catalysed by 6-pyruvoyltetrahydropterin/6-carboxytetrahydropterin synthase: queD (NN484_11195).
(6) 6-Carboxy-5,6,7,8-tetrahydropterin <=> 7-Carboxy-7-carbaguanine. 6-Carboxy-5,6,7,8-tetrahydropterin <=> 7-Carboxy-7-carbaguanine + Ammonia (R10002, EC 4.3.99.3). Catalysed by 7-carboxy-7-deazaguanine synthase: queE (NN484_15000).
(7) 7-Carboxy-7-carbaguanine <=> 7-Cyano-7-carbaguanine. 2 ATP + Ammonia + 7-Carboxy-7-carbaguanine <=> 2 AMP + 2 Diphosphate + 7-Cyano-7-carbaguanine (R09978, EC 6.3.4.20). Catalysed by 7-cyano-7-deazaguanine synthase: queC (NN484_14995).
(8) 7-Cyano-7-carbaguanine <=> 7-Aminomethyl-7-carbaguanine. 7-Aminomethyl-7-carbaguanine + 2 NADP+ <=> 7-Cyano-7-carbaguanine + 2 NADPH + 2 H+ (R07605, EC 1.7.1.13). Catalysed by 7-cyano-7-deazaguanine reductase: queF (NN484_18230).

Methylcitrate cycle (module M00982, complete in this genome):
(1) Oxaloacetate + Propanoyl-CoA <=> 2-Methylcitrate. 2-Methylcitrate + CoA <=> Propanoyl-CoA + Oxaloacetate + H2O (R00931, EC 2.3.3.5). Catalysed by 2-methylcitrate synthase: prpC (NN484_10620).
(2) 2-Methylcitrate <=> 2-Methyl-trans-aconitate. 2-Methylcitrate <=> 2-Methyl-trans-aconitate + H2O (R11263, EC 4.2.1.117). Catalysed by 2-methylcitrate dehydratase (2-methyl-trans-aconitate forming): acnD (NN484_10625).
(3) 2-Methyl-trans-aconitate <=> (Z)-But-2-ene-1,2,3-tricarboxylate (R11264, EC 5.3.3.-). Catalysed by 2-methylaconitate isomerase: prpF (NN484_10630).
- Alternative to steps 2-3: 2-Methylcitrate <=> (Z)-But-2-ene-1,2,3-tricarboxylate. 2-Methylcitrate <=> (Z)-But-2-ene-1,2,3-tricarboxylate + H2O (R04424, EC 4.2.1.79). Catalysed by 2-methylcitrate dehydratase: prpD (NN484_10635).
